Pathway: Naphthalene degradation - Arthrobacter sp. ATCC 21022
KEGG pathway arz00626
Organism: Arthrobacter sp. ATCC 21022 (Prokaryotes > Bacteria > Actinomycetota > Paenarthrobacter)
The steps and any description are KEGG's general ones. This genome's genes are matched to them by orthology.
Only part of this genome's gene assignments is listed here.
Class: Metabolism > Xenobiotics biodegradation and metabolism

Reactions:
1-Hydroxymethylnaphthalene => 1-Naphthaldehyde. 1-Hydroxymethylnaphthalene + NAD+ <=> 1-Naphthaldehyde + NADH + H+ (R06917, EC 1.1.1.1). Catalysed by alcohol dehydrogenase, propanol-preferring: AUT26_09435, AUT26_17290.
(2-Naphthyl)methanol => 2-Naphthaldehyde. (2-Naphthyl)methanol + NAD+ <=> 2-Naphthaldehyde + NADH + H+ (R06927, EC 1.1.1.1). Catalysed by alcohol dehydrogenase, propanol-preferring: AUT26_09435, AUT26_17290.
